mbry_add_from_modelseeddrf_1 (xinlia/BuildGEM): Geraniol degradation
Organism: an organism or community that the file does not name
7 reactions and 1 gene.
The model file names no subsystems; reactions are grouped by the subsystem or pathway that their identifiers have in BiGG, VMH, KEGG or MetaCyc, so a group may be only a fragment of its pathway.

- 3-Hydroxy-3-(4-methylpent-3-en-1-yl)glutaryl-CoA <-> Acetate + 7-Methyl-3-oxo-6-octenoyl-CoA in the cytosol. 3-hydroxy-3-(4-methylpent-3-en-1-yl)glutaryl-CoA acetate-lyase (7-methyl-3-oxooct-6-enoyl-CoA-forming) (EC 4.1.3.26, 4.1.3.4), encoded by B1812_RS16305.
- (2E)-5-Methylhexa-2,4-dienoyl-CoA + H2O -> 3-Hydroxy-5-methylhex-4-enoyl-CoA in the cytosol. 3-hydroxy-5-methylhex-4-enoyl-CoA hydro-lyase (EC 4.2.1.-, 4.2.1.17), no gene assigned.
- 3-Hydroxy-5-methylhex-4-enoyl-CoA + NAD -> 5-Methyl-3-oxo-4-hexenoyl-CoA + NADH + H+ in the cytosol. 3-hydroxy-5-methylhex-4-enoyl-CoA:NAD+ oxidoreductase (EC 1.1.1.35), no gene assigned.
- beta-Citronellol + NAD -> NADH + H+ + (R)-(+)-Citronellal in the cytosol. alcohol dehydrogenase [NAD(P)+] (EC 1.1.1.71), no gene assigned.
- (R)-(+)-Citronellal + H2O + NAD -> Citronellate + NADH + 2 H+ in the cytosol. rxn07876 (EC 1.2.1.-), no gene assigned.
- (-)-Citronellol + NAD -> NADH + H+ + (S)-(-)-Citronellal in the cytosol. alcohol dehydrogenase [NAD(P)+] (EC 1.1.1.71), no gene assigned.
- (S)-(-)-Citronellal + H2O + NAD -> NADH + 2 H+ + Citronellate in the cytosol. rxn07885 (EC 1.2.1.-), no gene assigned.